One subsystem of Path2Models BMID000000140729, a genome-scale metabolic model of Methanococcus maripaludis (strain C6 / ATCC BAA-1332): 11 reactions and 13 genes.
The model assigns no subsystems; reactions are grouped by the KEGG pathway of their KEGG reaction, so a group may be only a fragment of its pathway. Arrows are two-way because the pipeline did not curate directions.

1. D-fructose-1,6-bisphosphate D-glyceraldehyde-3-phosphate-lyase (glycerone-phosphate-forming), EC 4.1.2.13
   D-fructofuranose 1,6-bisphosphate(4-) <-> D-glyceraldehyde 3-phosphate + glycerone phosphate  (intracellular)
   Genes: MmarC6_0201 or MmarC6_0634 or MmarC6_0660 or MetaCyc_GHN2_202_MONOMER or MetaCyc_GHN2_668_MONOMER
   KEGG R01068, R01070

2. D-glyceraldehyde-3-phosphate aldose-ketose-isomerase, EC 5.3.1.1
   glycerone phosphate <-> D-glyceraldehyde 3-phosphate  (intracellular)
   Genes: MmarC6_0200 or MetaCyc_GHN2_201_MONOMER
   KEGG R01015

3. D-Fructose 1-phosphate D-glyceraldehyde-3-phosphate-lyase, EC 4.1.2.13
   D-glyceraldehyde + glycerone phosphate <-> D-fructofuranose 1-phosphate(2-)  (intracellular)
   Genes: MmarC6_0201 or MmarC6_0634 or MmarC6_0660 or MetaCyc_GHN2_202_MONOMER or MetaCyc_GHN2_668_MONOMER
   KEGG R02568

4. L-Fuculose-1-phosphate lactaldehyde-lyase, EC 4.1.2.17
   (S)-lactaldehyde + glycerone phosphate <-> L-fuculose 1-phosphate(2-)  (intracellular)
   Genes: MmarC6_1486
   KEGG R02262

5. D-Fructose-1,6-bisphosphate 1-phosphohydrolase, EC 3.1.3.11
   H2O + D-fructofuranose 1,6-bisphosphate(4-) <-> beta-D-fructofuranose 6-phosphate(2-) + phosphate  (intracellular)
   Genes: MmarC6_0634 or MmarC6_1378
   KEGG R00762, R04780

6. D-mannose-6-phosphate aldose-ketose-isomerase, EC 5.3.1.8
   beta-D-fructofuranose 6-phosphate(2-) <-> D-mannopyranose 6-phosphate(2-)  (intracellular)
   Genes: MmarC6_1580 or MetaCyc_GHN2_1626_MONOMER
   KEGG R00772, R01819

7. D-mannose 6-phosphate 1,6-phosphomutase, EC 5.4.2.8
   alpha-D-mannose 1-phosphate(2-) <-> D-mannopyranose 6-phosphate(2-)  (intracellular)
   Genes: MmarC6_1301 or MetaCyc_GHN2_1341_MONOMER
   KEGG R01818

8. ATP:D-fructose-6-phosphate 1-phosphotransferase, EC 2.7.1.11
   H(+) + D-fructofuranose 1,6-bisphosphate(4-) + ADP <-> ATP + beta-D-fructofuranose 6-phosphate(2-)  (intracellular)
   Genes: MmarC6_0634 or MmarC6_1378
   KEGG R00756, R04779

9. diphosphate:D-fructose-6-phosphate 1-phosphotransferase, EC 2.7.1.90
   H(+) + D-fructofuranose 1,6-bisphosphate(4-) + phosphate <-> diphosphate(3-) + beta-D-fructofuranose 6-phosphate(2-)  (intracellular)
   Genes: MmarC6_0634 or MmarC6_1378
   KEGG R00764, R02073

10. GTP:alpha-D-mannose-1-phosphate guanylyltransferase, EC 2.7.7.13
   H(+) + GTP + alpha-D-mannose 1-phosphate(2-) <-> diphosphate(3-) + GDP-alpha-D-mannose  (intracellular)
   Genes: MmarC6_1580 or MetaCyc_GHN2_1626_MONOMER
   KEGG R00885

11. GDP:D-mannose-1-phosphate guanylyltransferase, EC 2.7.7.22
   H(+) + GDP-alpha-D-mannose + phosphate <-> H(+) + GDP(2-) + alpha-D-mannose 1-phosphate(2-)  (intracellular)
   Genes: MmarC6_1580 or MetaCyc_GHN2_1626_MONOMER
   KEGG R00883

Genes: MmarC6_0201, MmarC6_0634, MmarC6_0660, MetaCyc_GHN2_202_MONOMER, MetaCyc_GHN2_668_MONOMER, MmarC6_0200, MetaCyc_GHN2_201_MONOMER, MmarC6_1378, MmarC6_1580, MetaCyc_GHN2_1626_MONOMER, MmarC6_1301, MetaCyc_GHN2_1341_MONOMER, MmarC6_1486

Subsystem: Fructose and mannose metabolism